One subsystem of Path2Models BMID000000142820, a genome-scale metabolic model of Thalassolituus oleivorans MIL-1: 2 reactions and 2 genes.
The model assigns no subsystems; reactions are grouped by the KEGG pathway of their KEGG reaction, so a group may be only a fragment of its pathway. Arrows are two-way because the pipeline did not curate directions.

reaction | equation | compartment | EC | gene rule | PMID
L-tyrosine:2-oxoglutarate aminotransferase | 2-oxoglutarate + L-tyrosine zwitterion <-> 3-(4-hydroxyphenyl)pyruvate + L-glutamate | intracellular | 2.6.1.1, 2.6.1.5, 2.6.1.57, 2.6.1.9 | TOL_RS10880 [TOL_2257] or hisC [TOL_2287] or hisC [TOL_3086] | -
L-Tyrosine:oxygen oxidoreductase (deaminating) | H(+) + H2O + dioxygen + L-tyrosine zwitterion <-> H(+) + NH4(+) + 3-(4-hydroxyphenyl)pyruvate + hydrogen peroxide | intracellular | 1.4.3.2 | TOL_RS10880 [TOL_2257] or hisC [TOL_2287] or hisC [TOL_3086] | -

Genes: TOL_RS10880, hisC

Subsystem: Isoquinoline alkaloid biosynthesis